Glycerophospholipid metabolism in Bifidobacterium longum subsp longum 2 2B
Subsystem of AGORA2 Bifidobacterium longum subsp longum 2 2B, a genome-scale metabolic model of Bifidobacterium longum subsp longum 2 2B, version 2.01. It holds 128 reactions and 33 genes.

1. myristoyl-1-acylglycerol-3-phosphate O-acyltransferase (ACOAAGPAT140), EC 2.3.1.51
   1-tetradecanoyl-sn-glycerol 3-phosphate + Tetradecanoyl-CoA (n-C14:0CoA) => CoA + 1,2-ditetradecanoyl-sn-glycerol 3-phosphate  (cytosol)
   Genes: HMPREF1315_RS00330 or WP_007052656.1 or HMPREF1315_RS08130 or WP_007055655.1

2. CDP-diacylglycerol synthetase (n-C14:0) (DASYN140), EC 2.7.7.41
   CTP + H+ + 1,2-ditetradecanoyl-sn-glycerol 3-phosphate => CDP-1,2-ditetradecanoylglycerol + Diphosphate  (cytosol)
   Genes: HMPREF1315_RS07725

3. Phosphatidylglycerol synthase (n-C14:0) (PGSA140), EC 2.7.8.5
   CDP-1,2-ditetradecanoylglycerol + Glycerol 3-phosphate => CMP + H+ + Phosphatidylglycerophosphate (ditetradecanoyl, n-C14:0)  (cytosol)
   Genes: HMPREF1315_RS03815 or WP_007057209.1 or HMPREF1315_RS00380

4. palmitoyl-1-acylglycerol-3-phosphate O-acyltransferase (ACOAAGPAT160), EC 2.3.1.51
   1-hexadecanoyl-sn-glycerol 3-phosphate + Palmitoyl-CoA (n-C16:0CoA) => CoA + 1,2-dihexadecanoyl-sn-glycerol 3-phosphate  (cytosol)
   Genes: HMPREF1315_RS00330 or HMPREF1315_RS08130 or WP_007055655.1 or WP_007052656.1

5. CDP-diacylglycerol synthetase (n-C16:0) (DASYN160), EC 2.7.7.41
   CTP + H+ + 1,2-dihexadecanoyl-sn-glycerol 3-phosphate => CDP-1,2-dihexadecanoylglycerol + Diphosphate  (cytosol)
   Genes: HMPREF1315_RS07725

6. Phosphatidylglycerol synthase (n-C16:0) (PGSA160), EC 2.7.8.5
   CDP-1,2-dihexadecanoylglycerol + Glycerol 3-phosphate => CMP + H+ + Phosphatidylglycerophosphate (dihexadecanoyl, n-C16:0)  (cytosol)
   Genes: HMPREF1315_RS03815 or HMPREF1315_RS00380 or WP_007057209.1

7. anteisopentadecanoyl-1-acylglycerol-3-phosphate O-acyltransferase (ACOAAGPATAI15), EC 2.3.1.51
   1-anteisopentadecanoyl-sn-glycerol 3-phosphate (12-methyl-tetradecanoyl, anteiso-C15) + fa4coa,Anteiso-C15:0 CoA Anteisopentadecanoyl-CoA => CoA + H+ + 1,2-dianteisopentadecanoyl-sn-glycerol 3-phosphate (12-methyl-tetradecanoyl, anteiso-C15)  (cytosol)
   Genes: WP_007052656.1 or WP_007055655.1 or HMPREF1315_RS08130 or HMPREF1315_RS00330

8. anteisopentadecanoyl-phosphatidate cytidylyltransferase (DASYNAI15), EC 2.7.7.41
   CTP + H+ + 1,2-dianteisopentadecanoyl-sn-glycerol 3-phosphate (12-methyl-tetradecanoyl, anteiso-C15) => CDP-1,2-dianteisopentadecanoylglycerol (12-methyl-tetradecanoyl, anteiso-C15) + Diphosphate  (cytosol)
   Genes: HMPREF1315_RS07725

9. anteisopentadecanoyl-CDPdiacylglycerolsn-glycerol-3-phosphate 3-phosphatidyltransferase (PGSAAI15), EC 2.7.8.5
   CDP-1,2-dianteisopentadecanoylglycerol (12-methyl-tetradecanoyl, anteiso-C15) + Glycerol 3-phosphate => CMP + H+ + Phosphatidylglycerophosphate (12-methyl-tetradecanoyl, anteiso-C15)  (cytosol)
   Genes: WP_007057209.1 or HMPREF1315_RS00380 or HMPREF1315_RS03815

10. isotetradecanoyl-1-acylglycerol-3-phosphate O-acyltransferase (ACOAAGPATI14), EC 2.3.1.51
   1-isotetradecanoyl-sn-glycerol 3-phosphate (12-methyl-tridecanoyl, iso-C14) + fa1coa,Iso-C14:0 CoA Isotetradecanoyl-CoA => CoA + H+ + 1,2-diisotetradecanoyl-sn-glycerol 3-phosphate (12-methyl-tridecanoyl, iso-C14)  (cytosol)
   Genes: HMPREF1315_RS00330 or WP_007052656.1 or WP_007055655.1 or HMPREF1315_RS08130

11. isotetradecanoyl-phosphatidate cytidylyltransferase (DASYNI14), EC 2.7.7.41
   CTP + H+ + 1,2-diisotetradecanoyl-sn-glycerol 3-phosphate (12-methyl-tridecanoyl, iso-C14) => CDP-1,2-diisotetradecanoylglycerol (12-methyl-tridecanoyl, iso-C14) + Diphosphate  (cytosol)
   Genes: HMPREF1315_RS07725

12. isotetradecanoyl-CDPdiacylglycerolsn-glycerol-3-phosphate 3-phosphatidyltransferase (PGSAI14), EC 2.7.8.5
   CDP-1,2-diisotetradecanoylglycerol (12-methyl-tridecanoyl, iso-C14) + Glycerol 3-phosphate => CMP + H+ + Phosphatidylglycerophosphate (12-methyltridecanoyl, iso-C14)  (cytosol)
   Genes: HMPREF1315_RS03815 or HMPREF1315_RS00380 or WP_007057209.1

13. isopentadecanoyl-1-acylglycerol-3-phosphate O-acyltransferase (ACOAAGPATI15), EC 2.3.1.51
   1-isopentadecanoyl-sn-glycerol 3-phosphate (13-methyl-tetradecanoyl, iso-C15) + fa3coa,Iso-C15:0 CoA Isopentadecanoyl-CoA => CoA + H+ + 1,2-diisopentadecanoyl-sn-glycerol 3-phosphate (13-methyl-tetradecanoyl, iso-C15)  (cytosol)
   Genes: HMPREF1315_RS08130 or WP_007055655.1 or WP_007052656.1 or HMPREF1315_RS00330

14. isopentadecanoyl-phosphatidate cytidylyltransferase (DASYNI15), EC 2.7.7.41
   CTP + H+ + 1,2-diisopentadecanoyl-sn-glycerol 3-phosphate (13-methyl-tetradecanoyl, iso-C15) => CDP-1,2-diisopentadecanoylglycerol (13-methyl-tetradecanoyl, iso-C15) + Diphosphate  (cytosol)
   Genes: HMPREF1315_RS07725

15. isopentadecanoyl-CDPdiacylglycerolsn-glycerol-3-phosphate 3-phosphatidyltransferase (PGSAI15), EC 2.7.8.5
   CDP-1,2-diisopentadecanoylglycerol (13-methyl-tetradecanoyl, iso-C15) + Glycerol 3-phosphate => CMP + H+ + Phosphatidylglycerophosphate (13-methyltetradecanoyl, iso-C15)  (cytosol)
   Genes: HMPREF1315_RS03815 or HMPREF1315_RS00380 or WP_007057209.1

16. isohexadecanoyl-1-acylglycerol-3-phosphate O-acyltransferase (ACOAAGPATI16), EC 2.3.1.51
   1-isohexadecanoyl-sn-glycerol 3-phosphate (14-methyl-pentadecanoyl, iso-C16) + fa6coa,Iso-C16:0 CoA Isohexadecanoyl-CoA => CoA + H+ + 1,2-diisohexadecanoyl-sn-glycerol 3-phosphate (14-methyl-pentadecanoyl, iso-C16)  (cytosol)
   Genes: HMPREF1315_RS08130 or WP_007055655.1 or WP_007052656.1 or HMPREF1315_RS00330

17. isohexadecanoyl-phosphatidate cytidylyltransferase (DASYNI16), EC 2.7.7.41
   CTP + H+ + 1,2-diisohexadecanoyl-sn-glycerol 3-phosphate (14-methyl-pentadecanoyl, iso-C16) => CDP-1,2-diisohexadecanoylglycerol (14-methyl-pentadecanoyl, iso-C16) + Diphosphate  (cytosol)
   Genes: HMPREF1315_RS07725

18. isohexadecanoyl-CDPdiacylglycerolsn-glycerol-3-phosphate 3-phosphatidyltransferase (PGSAI16), EC 2.7.8.5
   CDP-1,2-diisohexadecanoylglycerol (14-methyl-pentadecanoyl, iso-C16) + Glycerol 3-phosphate => CMP + H+ + Phosphatidylglycerophosphate (14-methylpentadecanoyl, iso-C16)  (cytosol)
   Genes: HMPREF1315_RS00380 or WP_007057209.1 or HMPREF1315_RS03815

19. 1-tetradecanoyl-sn-glycerol 3-phosphate O-acyltransferase (n-C12:0) (AGPAT120), EC 2.3.1.51
   1-acyl-sn-glycerol 3-phosphate(2-) + Dodecanoyl-ACP (n-C12:0ACP) => acyl carrier protein + 1,2-didodecanoyl-sn-glycerol 3-phosphate  (cytosol)
   Genes: WP_007055655.1 or HMPREF1315_RS08130 or WP_007052656.1 or HMPREF1315_RS00330

20. CDP-diacylglycerol synthetase (n-C12:0) (DASYN120), EC 2.7.7.41
   CTP + H+ + 1,2-didodecanoyl-sn-glycerol 3-phosphate => CDP-1,2-didodecanoylglycerol + Diphosphate  (cytosol)
   Genes: HMPREF1315_RS07725

21. Phosphatidylglycerol synthase (n-C12:0) (PGSA120), EC 2.7.8.5
   CDP-1,2-didodecanoylglycerol + Glycerol 3-phosphate => CMP + H+ + Phosphatidylglycerophosphate (didodecanoyl, n-C12:0)  (cytosol)
   Genes: HMPREF1315_RS03815 or HMPREF1315_RS00380 or WP_007057209.1

22. 1-tetradecanoyl-sn-glycerol 3-phosphate O-acyltransferase (n-C14:0) (AGPAT140), EC 2.3.1.51
   1-tetradecanoyl-sn-glycerol 3-phosphate + Myristoyl-ACP (n-C14:0ACP) => acyl carrier protein + 1,2-ditetradecanoyl-sn-glycerol 3-phosphate  (cytosol)
   Genes: HMPREF1315_RS08130 or WP_007055655.1 or WP_007052656.1 or HMPREF1315_RS00330

23. 1-tetradec-7-enoyl-sn-glycerol 3-phosphate O-acyltransferase (n-C14:1) (AGPAT141), EC 2.3.1.51
   1-tetradec-7-enoyl-sn-glycerol 3-phosphate + cis-tetradec-7-enoyl-[acyl-carrier protein] (n-C14:1) => acyl carrier protein + 1,2-ditetradec-7-enoyl-sn-glycerol 3-phosphate  (cytosol)
   Genes: WP_007052656.1 or HMPREF1315_RS08130 or WP_007055655.1 or HMPREF1315_RS00330

24. CDP-diacylglycerol synthetase (n-C14:1) (DASYN141), EC 2.7.7.41
   CTP + H+ + 1,2-ditetradec-7-enoyl-sn-glycerol 3-phosphate => CDP-1,2-ditetradec-7-enoylglycerol + Diphosphate  (cytosol)
   Genes: HMPREF1315_RS07725

25. Phosphatidylglycerol synthase (n-C14:1) (PGSA141), EC 2.7.8.5
   CDP-1,2-ditetradec-7-enoylglycerol + Glycerol 3-phosphate => CMP + H+ + Phosphatidylglycerophosphate (ditetradec-7-enoyl, n-C14:1)  (cytosol)
   Genes: HMPREF1315_RS03815 or WP_007057209.1 or HMPREF1315_RS00380

26. 1-hexadecanoyl-sn-glycerol 3-phosphate O-acyltransferase (n-C16:0) (AGPAT160), EC 2.3.1.51
   1-hexadecanoyl-sn-glycerol 3-phosphate + Palmitoyl-ACP (n-C16:0ACP) => acyl carrier protein + 1,2-dihexadecanoyl-sn-glycerol 3-phosphate  (cytosol)
   Genes: WP_007052656.1 or WP_007055655.1 or HMPREF1315_RS08130 or HMPREF1315_RS00330

27. 1-hexadec-7-enoyl-sn-glycerol 3-phosphate O-acyltransferase (n-C16:1) (AGPAT161), EC 2.3.1.51
   1-hexadec-9-enoyl-sn-glycerol 3-phosphate + cis-hexadec-9-enoyl-[acyl-carrier protein] (n-C16:1) => acyl carrier protein + 1,2-dihexadec-9-enoyl-sn-glycerol 3-phosphate  (cytosol)
   Genes: HMPREF1315_RS00330 or HMPREF1315_RS08130 or WP_007055655.1 or WP_007052656.1

28. CDP-diacylglycerol synthetase (n-C16:1) (DASYN161), EC 2.7.7.41
   CTP + H+ + 1,2-dihexadec-9-enoyl-sn-glycerol 3-phosphate => CDP-1,2-dihexadec-9-enoylglycerol + Diphosphate  (cytosol)
   Genes: HMPREF1315_RS07725

29. Phosphatidylglycerol synthase (n-C16:1) (PGSA161), EC 2.7.8.5
   CDP-1,2-dihexadec-9-enoylglycerol + Glycerol 3-phosphate => CMP + H+ + Phosphatidylglycerophosphate (dihexadec-9-enoyl, n-C16:1)  (cytosol)
   Genes: HMPREF1315_RS03815 or HMPREF1315_RS00380 or WP_007057209.1

30. 1-octadec-7-enoyl-sn-glycerol 3-phosphate O-acyltransferase (n-C18:1) (AGPAT181), EC 2.3.1.51
   1-octadec-11-enoyl-sn-glycerol 3-phosphate + cis-octadec-11-enoyl-[acyl-carrier protein] (n-C18:1) => acyl carrier protein + 1,2-dioctadec-11-enoyl-sn-glycerol 3-phosphate  (cytosol)
   Genes: HMPREF1315_RS00330 or WP_007055655.1 or HMPREF1315_RS08130 or WP_007052656.1

31. CDP-diacylglycerol synthetase (n-C18:1) (DASYN181), EC 2.7.7.41
   CTP + H+ + 1,2-dioctadec-11-enoyl-sn-glycerol 3-phosphate => CDP-1,2-dioctadec-11-enoylglycerol + Diphosphate  (cytosol)
   Genes: HMPREF1315_RS07725

32. Phosphatidylglycerol synthase (n-C18:1) (PGSA181), EC 2.7.8.5
   CDP-1,2-dioctadec-11-enoylglycerol + Glycerol 3-phosphate => CMP + H+ + Phosphatidylglycerophosphate (dioctadec-11-enoyl, n-C18:1)  (cytosol)
   Genes: WP_007057209.1 or HMPREF1315_RS00380 or HMPREF1315_RS03815

33. N-Acyl-L-amino-acid amidohydrolase (ALAAH)
   N-Acyl-L-amino acid + H2O <=> R total + H+ + L-2-Amino acid  (cytosol)
   Genes: WP_007057297.1 or WP_007053064.1

34. diacylglycerol kinase (n-C12:0) (DAGK120), EC 2.7.1.107
   1,2-Diacyl-sn-glycerol (didodecanoyl, n-C12:0) + ATP => ADP + H+ + 1,2-didodecanoyl-sn-glycerol 3-phosphate  (cytosol)
   Genes: WP_007057587.1 or WP_007056733.1 or WP_007053825.1

35. diacylglycerol kinase (n-C14:0) (DAGK140), EC 2.7.1.107
   1,2-Diacyl-sn-glycerol (ditetradecanoyl, n-C14:0) + ATP => ADP + H+ + 1,2-ditetradecanoyl-sn-glycerol 3-phosphate  (cytosol)
   Genes: WP_007056733.1 or WP_007057587.1 or WP_007053825.1

36. diacylglycerol kinase (n-C14:1) (DAGK141), EC 2.7.1.107
   1,2-Diacyl-sn-glycerol (ditetradec-7-enoyl, n-C14:1) + ATP => ADP + H+ + 1,2-ditetradec-7-enoyl-sn-glycerol 3-phosphate  (cytosol)
   Genes: WP_007053825.1 or WP_007057587.1 or WP_007056733.1

37. diacylglycerol kinase (n-C16:0) (DAGK160), EC 2.7.1.107
   1,2-Diacyl-sn-glycerol (dihexadecanoyl, n-C16:0) + ATP => ADP + H+ + 1,2-dihexadecanoyl-sn-glycerol 3-phosphate  (cytosol)
   Genes: WP_007053825.1 or WP_007057587.1 or WP_007056733.1

38. diacylglycerol kinase (n-C16:1) (DAGK161), EC 2.7.1.107
   1,2-Diacyl-sn-glycerol (dihexadec-9-enoyl, n-C16:1) + ATP => ADP + H+ + 1,2-dihexadec-9-enoyl-sn-glycerol 3-phosphate  (cytosol)
   Genes: WP_007056733.1 or WP_007057587.1 or WP_007053825.1

39. diacylglycerol kinase (n-C18:0) (DAGK180), EC 2.7.1.107
   1,2-Diacyl-sn-glycerol (dioctadecanoyl, n-C18:0) + ATP => ADP + H+ + 1,2-dioctadecanoyl-sn-glycerol 3-phosphate  (cytosol)
   Genes: WP_007053825.1 or WP_007056733.1 or WP_007057587.1

40. CDP-diacylglycerol synthetase (n-C18:0) (DASYN180), EC 2.7.7.41
   CTP + H+ + 1,2-dioctadecanoyl-sn-glycerol 3-phosphate => CDP-1,2-dioctadecanoylglycerol + Diphosphate  (cytosol)
   Genes: HMPREF1315_RS07725

41. Phosphatidylglycerol synthase (n-C18:0) (PGSA180), EC 2.7.8.5
   CDP-1,2-dioctadecanoylglycerol + Glycerol 3-phosphate => CMP + H+ + Phosphatidylglycerophosphate (dioctadecanoyl, n-C18:0)  (cytosol)
   Genes: WP_007057209.1 or HMPREF1315_RS00380 or HMPREF1315_RS03815

42. phosphatidylglycerol phosphate phosphatase (n-C18:0) (PGPP180), EC 3.1.3.27
   H2O + Phosphatidylglycerophosphate (dioctadecanoyl, n-C18:0) => Phosphatidylglycerol (dioctadecanoyl, n-C18:0) + phosphate  (cytosol)

43. stearoyl-cardiolipin synthase (CLPNS180), EC 2.7.8.-
   2 Phosphatidylglycerol (dioctadecanoyl, n-C18:0) <=> cardiolipin (tetraoctadecanoyl, n-C18:0) + Glycerol  (cytosol)

44. anteisoheptadecanoyl-cardiolipin synthase (CLPNSAI17), EC 2.7.8.-
   2 Phosphatidylglycerol (14-methyl-hexadecanoyl, anteiso-C17) <=> cardiolipin (14-methyl-hexadecanoyl, anteiso-C17) + Glycerol  (cytosol)

45. isoheptadecanoyl-cardiolipin synthase (CLPNSI17), EC 2.7.8.-
   2 Phosphatidylglycerol (15-methyl-hexadecanoyl, iso-C17) <=> cardiolipin (15-methyl-hexadecanoyl, iso-C17) + Glycerol  (cytosol)

46. Phosphatidylserine syntase (n-C18:0) (PSSA180), EC 2.7.8.8
   CDP-1,2-dioctadecanoylglycerol + L-serine => CMP + H+ + phosphatidylserine (dioctadecanoyl, n-C18:0)  (cytosol)

47. Phosphatidylserine decarboxylase (n-C18:0) (PSD180), EC 4.1.1.65
   H+ + phosphatidylserine (dioctadecanoyl, n-C18:0) => CO2 + phosphatidylethanolamine (dioctadecanoyl, n-C18:0)  (cytosol)

48. diacylglycerol kinase (n-C18:1) (DAGK181), EC 2.7.1.107
   1,2-Diacyl-sn-glycerol (dioctadec-11-enoyl, n-C18:1) + ATP => ADP + H+ + 1,2-dioctadec-11-enoyl-sn-glycerol 3-phosphate  (cytosol)
   Genes: WP_007057587.1 or WP_007056733.1 or WP_007053825.1

49. Ethanolamine-Phosphate Cytidylyltransferase (EPCTX), EC 2.7.7.14
   (2-Aminoethyl)phosphonate + CTP + H+ => CMP-2-aminoethylphosphonate + Diphosphate  (cytosol)
   Genes: HMPREF1315_RS00900

50. Glycerol 1,2-cyclic phosphate 2-glycerophosphohydrolase (GCPGPH)
   Glycerol 1,2-cyclic phosphate + H2O <=> DL-Glyceryl 1-phosphate  (cytosol)
   Genes: WP_007057441.1

51. Glycerophosphodiester Phosphodiesterase (Glycerophosphocholine) (GPDDA1), EC 3.1.4.2, 3.1.4.46
   sn-Glycero-3-phosphocholine + H2O => Choline + Glycerol 3-phosphate + H+  (cytosol)
   Genes: (HMPREF1315_RS09925 or WP_007053229.1) or WP_007057441.1

52. Choline dehydrogenase (NADP) (CHOLDH)
   Choline + NADP+ <=> betaine aldehyde + H+ + NADPH  (cytosol)
   Genes: WP_007057609.1 or HMPREF1315_RS01895 or HMPREF1315_RS04930 or WP_007052607.1

53. glycerol-3-phosphate acyltransferase (C18:0) (G3PAT180), EC 2.3.1.15
   Glycerol 3-phosphate + Octadecanoyl-ACP (n-C18:0ACP) => 1-octadecanoyl-sn-glycerol 3-phosphate + acyl carrier protein  (cytosol)

54. stearoyl-1-acylglycerol-3-phosphate O-acyltransferase (ACOAAGPAT180), EC 2.3.1.51
   1-octadecanoyl-sn-glycerol 3-phosphate + Stearoyl-CoA (n-C18:0CoA) => CoA + 1,2-dioctadecanoyl-sn-glycerol 3-phosphate  (cytosol)
   Genes: HMPREF1315_RS00330 or HMPREF1315_RS08130 or WP_007055655.1 or WP_007052656.1

55. 1-octadecanoyl-sn-glycerol 3-phosphate O-acyltransferase (n-C18:0) (AGPAT180), EC 2.3.1.51
   1-octadecanoyl-sn-glycerol 3-phosphate + Octadecanoyl-ACP (n-C18:0ACP) => acyl carrier protein + 1,2-dioctadecanoyl-sn-glycerol 3-phosphate  (cytosol)
   Genes: WP_007052656.1 or HMPREF1315_RS08130 or WP_007055655.1 or HMPREF1315_RS00330

56. Lysophospholipase L1 (2-acylglycerophosphotidate, n-C18:0) (LPLIPAL1A180), EC 3.1.1.5
   1-octadecanoyl-sn-glycerol 3-phosphate + H2O => Glycerol 3-phosphate + H+ + octadecanoate (n-C18:0)  (cytosol)
   Genes: WP_011068564.1 or HMPREF1315_RS07545

57. anteisoheptadecanoyl-glycerol-3-phosphate O-acyltransferase (G3PATAI17), EC 2.3.1.15
   fa12coa,Anteiso-C17:0 CoA Anteisoheptadecanoyl-CoA + Glycerol 3-phosphate => 1-anteisoheptadecanoyl-sn-glycerol 3-phosphate (14-methyl-hexadecanoyl, anteiso-C17) + CoA  (cytosol)

58. anteisoheptadecanoyl-1-acylglycerol-3-phosphate O-acyltransferase (ACOAAGPATAI17), EC 2.3.1.51
   1-anteisoheptadecanoyl-sn-glycerol 3-phosphate (14-methyl-hexadecanoyl, anteiso-C17) + fa12coa,Anteiso-C17:0 CoA Anteisoheptadecanoyl-CoA => CoA + 1,2-dianteisoheptadecanoyl-sn-glycerol 3-phosphate (14-methyl-hexadecanoyl, anteiso-C17)  (cytosol)
   Genes: HMPREF1315_RS00330 or WP_007052656.1 or WP_007055655.1 or HMPREF1315_RS08130

59. anteisoheptadecanoyl-phosphatidate cytidylyltransferase (DASYNAI17), EC 2.7.7.41
   CTP + H+ + 1,2-dianteisoheptadecanoyl-sn-glycerol 3-phosphate (14-methyl-hexadecanoyl, anteiso-C17) => CDP-1,2-dianteisoheptadecanoylglycerol (14-methyl-hexadecanoyl, anteiso-C17) + Diphosphate  (cytosol)
   Genes: HMPREF1315_RS07725

60. anteisoheptadecanoyl-CDPdiacylglycerolsn-glycerol-3-phosphate 3-phosphatidyltransferase (PGSAAI17), EC 2.7.8.5
   CDP-1,2-dianteisoheptadecanoylglycerol (14-methyl-hexadecanoyl, anteiso-C17) + Glycerol 3-phosphate => CMP + H+ + Phosphatidylglycerophosphate (14-methyl-hexadecanoyl, anteiso-C17)  (cytosol)
   Genes: HMPREF1315_RS03815 or HMPREF1315_RS00380 or WP_007057209.1

61. anteisoheptadecanoyl-Phosphatidylglycerophosphate phosphohydrolase (PGPPAI17), EC 3.1.3.27
   H2O + Phosphatidylglycerophosphate (14-methyl-hexadecanoyl, anteiso-C17) => Phosphatidylglycerol (14-methyl-hexadecanoyl, anteiso-C17) + phosphate  (cytosol)

62. anteisoheptadecanoyl-CDPdiacylglycerol-serine O-phosphatidyltransferase (PSSAAI17), EC 2.7.8.8
   CDP-1,2-dianteisoheptadecanoylglycerol (14-methyl-hexadecanoyl, anteiso-C17) + L-serine => CMP + H+ + Phosphatidylserine (14-methyl-hexadecanoyl, anteiso-C17)  (cytosol)

63. anteisoheptadecanoyl-phosphatidylserine decarboxylase (PSDAI17), EC 4.1.1.65
   H+ + Phosphatidylserine (14-methyl-hexadecanoyl, anteiso-C17) => CO2 + Phosphatidylethanolamine (14-methyl-hexadecanoyl, anteiso-C17)  (cytosol)

64. isoheptadecanoyl-glycerol-3-phosphate O-acyltransferase (G3PATI17), EC 2.3.1.15
   Glycerol 3-phosphate + fa11coa, Iso-C17:0 CoA Isoheptadecanoyl-CoA => 1-isoheptadecanoyl-sn-glycerol 3-phosphate (15-methyl-hexadecanoyl, iso-C17) + CoA  (cytosol)

65. isoheptadecanoyl-1-acylglycerol-3-phosphate O-acyltransferase (ACOAAGPATI17), EC 2.3.1.51
   1-isoheptadecanoyl-sn-glycerol 3-phosphate (15-methyl-hexadecanoyl, iso-C17) + fa11coa, Iso-C17:0 CoA Isoheptadecanoyl-CoA => CoA + 1,2-diisoheptadecanoyl-sn-glycerol 3-phosphate (15-methyl-hexadecanoyl, iso-C17)  (cytosol)
   Genes: WP_007052656.1 or HMPREF1315_RS08130 or WP_007055655.1 or HMPREF1315_RS00330

66. isoheptadecanoyl-phosphatidate cytidylyltransferase (DASYNI17), EC 2.7.7.41
   CTP + H+ + 1,2-diisoheptadecanoyl-sn-glycerol 3-phosphate (15-methyl-hexadecanoyl, iso-C17) => CDP-1,2-diisoheptadecanoylglycerol (15-methyl-hexadecanoyl, iso-C17) + Diphosphate  (cytosol)
   Genes: HMPREF1315_RS07725

67. isoheptadecanoyl-CDPdiacylglycerolsn-glycerol-3-phosphate 3-phosphatidyltransferase (PGSAI17), EC 2.7.8.5
   CDP-1,2-diisoheptadecanoylglycerol (15-methyl-hexadecanoyl, iso-C17) + Glycerol 3-phosphate => CMP + H+ + Phosphatidylglycerophosphate (15-methyl-hexadecanoyl, iso-C17)  (cytosol)
   Genes: HMPREF1315_RS00380 or WP_007057209.1 or HMPREF1315_RS03815

68. isoheptadecanoyl-Phosphatidylglycerophosphate phosphohydrolase (PGPPI17), EC 3.1.3.27
   H2O + Phosphatidylglycerophosphate (15-methyl-hexadecanoyl, iso-C17) => Phosphatidylglycerol (15-methyl-hexadecanoyl, iso-C17) + phosphate  (cytosol)

69. isoheptadecanoyl-CDPdiacylglycerol-serine O-phosphatidyltransferase (PSSAI17), EC 2.7.8.8
   CDP-1,2-diisoheptadecanoylglycerol (15-methyl-hexadecanoyl, iso-C17) + L-serine => CMP + H+ + Phosphatidylserine (15-methyl-hexadecanoyl, iso-C17)  (cytosol)

70. isoheptadecanoyl-phosphatidylserine decarboxylase (PSDI17), EC 4.1.1.65
   H+ + Phosphatidylserine (15-methyl-hexadecanoyl, iso-C17) => CO2 + Phosphatidylethanolamine (15-methyl-hexadecanoyl, iso-C17)  (cytosol)

71. glycerol-3-phosphate cytidylyltransferase (G3PCT), EC 2.7.7.39
   CTP + Glycerol 3-phosphate + H+ => CDPglycerol + Diphosphate  (cytosol)

72. Glycerol-3-Phosphate Dehydrogenase (NAD) (G3PD1), EC 1.1.1.94
   Glycerol 3-phosphate + NAD+ <=> Dihydroxyacetone phosphate + H+ + NADH  (cytosol)
   Genes: HMPREF1315_RS08125 or HMPREF1315_RS08125

73. Acyl-CoA:glycerone-phosphate O-acyltransferase (GPOAT)
   Acyl coenzyme A + Dihydroxyacetone phosphate <=> 1-acylglycerone 3-phosphate(2-) + CoA + H+  (cytosol)
   Genes: WP_007051484.1 or HMPREF1315_RS02580

74. glycerol-3-phosphate dehydrogenase (NADP) (G3PD2), EC 1.1.1.94
   Glycerol 3-phosphate + NADP+ => Dihydroxyacetone phosphate + H+ + NADPH  (cytosol)
   Genes: HMPREF1315_RS08125 or HMPREF1315_RS08125

75. Glycerophosphodiester glycerophosphohydrolase (GPDGPH)
   Glycerophosphodiester + H2O <=> Glycerol 3-phosphate + H+ + alcohol  (cytosol)
   Genes: WP_007057441.1

76. anteisoheptadecanoyl-Diacylglycerol kinase (IAHDGK), EC 2.7.1.107
   1,2-Dianteisoheptadecanoyl-sn-glycerol + ATP => ADP + H+ + 1,2-dianteisoheptadecanoyl-sn-glycerol 3-phosphate (14-methyl-hexadecanoyl, anteiso-C17)  (cytosol)
   Genes: WP_007053825.1 or WP_007057587.1 or WP_007056733.1

77. anteisopentadecanoyl-Diacylglycerol kinase (IAPDGK), EC 2.7.1.107
   1,2-Dianteisopentadecanoyl-sn-glycerol + ATP => ADP + H+ + 1,2-dianteisopentadecanoyl-sn-glycerol 3-phosphate (12-methyl-tetradecanoyl, anteiso-C15)  (cytosol)
   Genes: WP_007053825.1 or WP_007056733.1 or WP_007057587.1

78. isoheptadecanoyl-Diacylglycerol kinase (IHDGK), EC 2.7.1.107
   1,2-Diisoheptadecanoyl-sn-glycerol + ATP => ADP + H+ + 1,2-diisoheptadecanoyl-sn-glycerol 3-phosphate (15-methyl-hexadecanoyl, iso-C17)  (cytosol)
   Genes: WP_007056733.1 or WP_007057587.1 or WP_007053825.1

79. isohexadecanoyl-Diacylglycerol kinase (IHXDGK), EC 2.7.1.107
   1,2-Diisohexadecanoyl-sn-glycerol + ATP => ADP + H+ + 1,2-diisohexadecanoyl-sn-glycerol 3-phosphate (14-methyl-pentadecanoyl, iso-C16)  (cytosol)
   Genes: WP_007053825.1 or WP_007056733.1 or WP_007057587.1

80. isopentadecanoyl-Diacylglycerol kinase (IPDGK), EC 2.7.1.107
   1,2-Diisopentadecanoyl-sn-glycerol + ATP => ADP + H+ + 1,2-diisopentadecanoyl-sn-glycerol 3-phosphate (13-methyl-tetradecanoyl, iso-C15)  (cytosol)
   Genes: WP_007056733.1 or WP_007057587.1 or WP_007053825.1

81. isotetradecanoyl-Diacylglycerol kinase (ITDGK), EC 2.7.1.107
   1,2-Diisotetradecanoyl-sn-glycerol + ATP => ADP + H+ + 1,2-diisotetradecanoyl-sn-glycerol 3-phosphate (12-methyl-tridecanoyl, iso-C14)  (cytosol)
   Genes: WP_007053825.1 or WP_007057587.1 or WP_007056733.1

82. Lysolecithin 2,3-acylmutase (LPCHOL23AM)
   2-Acyl-Sn-Glycero-3-Phosphocholine <=> lysophosphatidylcholine  (cytosol)
   Genes: WP_007057794.1 or HMPREF1315_RS04515

83. Lysophospholipase L1 (2-acylglycerophosphotidate, n-C12:0) (LPLIPAL1A120), EC 3.1.1.5
   1-acyl-sn-glycerol 3-phosphate(2-) + H2O => laurate + Glycerol 3-phosphate + H+  (cytosol)
   Genes: WP_011068564.1 or HMPREF1315_RS07545

84. Lysophospholipase L1 (2-acylglycerophosphotidate, n-C14:0) (LPLIPAL1A140), EC 3.1.1.5
   1-tetradecanoyl-sn-glycerol 3-phosphate + H2O => Glycerol 3-phosphate + H+ + tetradecanoate (n-C14:0)  (cytosol)
   Genes: WP_011068564.1 or HMPREF1315_RS07545

85. Lysophospholipase L1 (2-acylglycerophosphotidate, n-C14:1) (LPLIPAL1A141), EC 3.1.1.5
   1-tetradec-7-enoyl-sn-glycerol 3-phosphate + H2O => Glycerol 3-phosphate + H+ + tetradecenoate (n-C14:1)  (cytosol)
   Genes: WP_011068564.1 or HMPREF1315_RS07545

86. Lysophospholipase L1 (2-acylglycerophosphotidate, n-C16:0) (LPLIPAL1A160), EC 3.1.1.5
   1-hexadecanoyl-sn-glycerol 3-phosphate + H2O => Glycerol 3-phosphate + H+ + Hexadecanoate (n-C16:0)  (cytosol)
   Genes: WP_011068564.1 or HMPREF1315_RS07545

87. Lysophospholipase L1 (2-acylglycerophosphotidate, n-C16:1) (LPLIPAL1A161), EC 3.1.1.5
   1-hexadec-9-enoyl-sn-glycerol 3-phosphate + H2O => Glycerol 3-phosphate + H+ + Hexadecenoate (n-C16:1)  (cytosol)
   Genes: WP_011068564.1 or HMPREF1315_RS07545

88. Lysophospholipase L1 (2-acylglycerophosphotidate, n-C18:1) (LPLIPAL1A181), EC 3.1.1.5
   1-octadec-11-enoyl-sn-glycerol 3-phosphate + H2O => Glycerol 3-phosphate + H+ + octadecenoate (n-C18:1)  (cytosol)
   Genes: WP_011068564.1 or HMPREF1315_RS07545

89. Lysophospholipase L1 (2-acylglycerophosphoethanolamine, n-C12:0) (LPLIPAL1E120), EC 3.1.1.5
   1-Acyl-sn-glycero-3-phosphoethanolamine (n-C12:0) + H2O => laurate + sn-Glycero-3-phosphoethanolamine + H+  (cytosol)
   Genes: WP_011068564.1 or HMPREF1315_RS07545

90. Glycerophosphodiester phosphodiesterase (Glycerophosphoethanolamine) (GPDDA2), EC 3.1.4.46
   sn-Glycero-3-phosphoethanolamine + H2O => Ethanolamine + Glycerol 3-phosphate + H+  (cytosol)
   Genes: (WP_007053229.1 or HMPREF1315_RS09925) or WP_007057441.1

91. Lysophospholipase L1 (2-acylglycerophosphoethanolamine, n-C14:0) (LPLIPAL1E140), EC 3.1.1.5
   1-Acyl-sn-glycero-3-phosphoethanolamine (n-C14:0) + H2O => sn-Glycero-3-phosphoethanolamine + H+ + tetradecanoate (n-C14:0)  (cytosol)
   Genes: WP_011068564.1 or HMPREF1315_RS07545

92. Lysophospholipase L1 (2-acylglycerophosphoethanolamine, n-C14:1) (LPLIPAL1E141), EC 3.1.1.5
   1-Acyl-sn-glycero-3-phosphoethanolamine (n-C14:1) + H2O => sn-Glycero-3-phosphoethanolamine + H+ + tetradecenoate (n-C14:1)  (cytosol)
   Genes: WP_011068564.1 or HMPREF1315_RS07545

93. Lysophospholipase L1 (2-acylglycerophosphoethanolamine, n-C16:0) (LPLIPAL1E160), EC 3.1.1.5
   1-Acyl-sn-glycero-3-phosphoethanolamine (n-C16:0) + H2O => sn-Glycero-3-phosphoethanolamine + H+ + Hexadecanoate (n-C16:0)  (cytosol)
   Genes: WP_011068564.1 or HMPREF1315_RS07545

94. Lysophospholipase L1 (2-acylglycerophosphoethanolamine, n-C16:1) (LPLIPAL1E161), EC 3.1.1.5
   1-Acyl-sn-glycero-3-phosphoethanolamine (n-C16:1) + H2O => sn-Glycero-3-phosphoethanolamine + H+ + Hexadecenoate (n-C16:1)  (cytosol)
   Genes: WP_011068564.1 or HMPREF1315_RS07545

95. Lysophospholipase L1 (2-acylglycerophosphoethanolamine, n-C18:0) (LPLIPAL1E180), EC 3.1.1.5
   1-Acyl-sn-glycero-3-phosphoethanolamine (n-C18:0) + H2O => sn-Glycero-3-phosphoethanolamine + H+ + octadecanoate (n-C18:0)  (cytosol)
   Genes: WP_011068564.1 or HMPREF1315_RS07545

96. Lysophospholipase L1 (2-acylglycerophosphoethanolamine, n-C18:1) (LPLIPAL1E181), EC 3.1.1.5
   1-Acyl-sn-glycero-3-phosphoethanolamine (n-C18:1) + H2O => sn-Glycero-3-phosphoethanolamine + H+ + octadecenoate (n-C18:1)  (cytosol)
   Genes: WP_011068564.1 or HMPREF1315_RS07545

97. Lysophospholipase L1 (2-acylglycerophosphoglycerol, n-C12:0) (LPLIPAL1G120), EC 3.1.1.5
   1-Acyl-sn-glycero-3-phosphoglycerol (n-C12:0) + H2O => laurate + Glycerophosphoglycerol + H+  (cytosol)
   Genes: WP_011068564.1 or HMPREF1315_RS07545

98. Glycerophosphodiester phosphodiesterase (Glycerophosphoglycerol) (GPDDA4), EC 3.1.4.46
   Glycerophosphoglycerol + H2O => Glycerol 3-phosphate + Glycerol + H+  (cytosol)
   Genes: WP_007053229.1 or HMPREF1315_RS09925

99. Lysophospholipase L1 (2-acylglycerophosphoglycerol, n-C14:0) (LPLIPAL1G140), EC 3.1.1.5
   1-Acyl-sn-glycero-3-phosphoglycerol (n-C14:0) + H2O => Glycerophosphoglycerol + H+ + tetradecanoate (n-C14:0)  (cytosol)
   Genes: WP_011068564.1 or HMPREF1315_RS07545

100. Lysophospholipase L1 (2-acylglycerophosphoglycerol, n-C14:1) (LPLIPAL1G141), EC 3.1.1.5
   1-Acyl-sn-glycero-3-phosphoglycerol (n-C14:1) + H2O => Glycerophosphoglycerol + H+ + tetradecenoate (n-C14:1)  (cytosol)
   Genes: WP_011068564.1 or HMPREF1315_RS07545

101. Lysophospholipase L1 (2-acylglycerophosphoglycerol, n-C16:0) (LPLIPAL1G160), EC 3.1.1.5
   1-Acyl-sn-glycero-3-phosphoglycerol (n-C16:0) + H2O => Glycerophosphoglycerol + H+ + Hexadecanoate (n-C16:0)  (cytosol)
   Genes: WP_011068564.1 or HMPREF1315_RS07545

102. Lysophospholipase L1 (2-acylglycerophosphoglycerol, n-C16:1) (LPLIPAL1G161), EC 3.1.1.5
   1-Acyl-sn-glycero-3-phosphoglycerol (n-C16:1) + H2O => Glycerophosphoglycerol + H+ + Hexadecenoate (n-C16:1)  (cytosol)
   Genes: WP_011068564.1 or HMPREF1315_RS07545

103. Lysophospholipase L1 (2-acylglycerophosphoglycerol, n-C18:0) (LPLIPAL1G180), EC 3.1.1.5
   1-Acyl-sn-glycero-3-phosphoglycerol (n-C18:0) + H2O => Glycerophosphoglycerol + H+ + octadecanoate (n-C18:0)  (cytosol)
   Genes: WP_011068564.1 or HMPREF1315_RS07545

104. Lysophospholipase L1 (2-acylglycerophosphoglycerol, n-C18:1) (LPLIPAL1G181), EC 3.1.1.5
   1-Acyl-sn-glycero-3-phosphoglycerol (n-C18:1) + H2O => Glycerophosphoglycerol + H+ + octadecenoate (n-C18:1)  (cytosol)
   Genes: WP_011068564.1 or HMPREF1315_RS07545

105. Lysophospholipase L2 (2-acylglycerophosphotidate, n-C12:0) (LPLIPAL2A120), EC 3.1.1.5
   2-dodecanoyl-sn-glycerol 3-phosphate + H2O => laurate + Glycerol 3-phosphate + 2 H+  (cytosol)
   Genes: WP_011068564.1 or HMPREF1315_RS07545

106. Lysophospholipase L2 (2-acylglycerophosphotidate, n-C14:0) (LPLIPAL2A140), EC 3.1.1.5
   2-tetradecanoyl-sn-glycerol 3-phosphate + H2O => Glycerol 3-phosphate + 2 H+ + tetradecanoate (n-C14:0)  (cytosol)
   Genes: WP_011068564.1 or HMPREF1315_RS07545

107. Lysophospholipase L2 (2-acylglycerophosphotidate, n-C14:1) (LPLIPAL2A141), EC 3.1.1.5
   2-tetradec-7-enoyl-sn-glycerol 3-phosphate + H2O => Glycerol 3-phosphate + 2 H+ + tetradecenoate (n-C14:1)  (cytosol)
   Genes: WP_011068564.1 or HMPREF1315_RS07545

108. Lysophospholipase L2 (2-acylglycerophosphotidate, n-C16:0) (LPLIPAL2A160), EC 3.1.1.5
   2-hexadecanoyl-sn-glycerol 3-phosphate + H2O => Glycerol 3-phosphate + 2 H+ + Hexadecanoate (n-C16:0)  (cytosol)
   Genes: WP_011068564.1 or HMPREF1315_RS07545

109. Lysophospholipase L2 (2-acylglycerophosphotidate, n-C16:1) (LPLIPAL2A161), EC 3.1.1.5
   2-hexadec-9-enoyl-sn-glycerol 3-phosphate + H2O => Glycerol 3-phosphate + 2 H+ + Hexadecenoate (n-C16:1)  (cytosol)
   Genes: WP_011068564.1 or HMPREF1315_RS07545

110. Lysophospholipase L2 (2-acylglycerophosphotidate, n-C18:0) (LPLIPAL2A180), EC 3.1.1.5
   2-octadecanoyl-sn-glycerol 3-phosphate + H2O => Glycerol 3-phosphate + 2 H+ + octadecanoate (n-C18:0)  (cytosol)
   Genes: WP_011068564.1 or HMPREF1315_RS07545

111. Lysophospholipase L2 (2-acylglycerophosphotidate, n-C18:1) (LPLIPAL2A181), EC 3.1.1.5
   2-octadec-11-enoyl-sn-glycerol 3-phosphate + H2O => Glycerol 3-phosphate + 2 H+ + octadecenoate (n-C18:1)  (cytosol)
   Genes: WP_011068564.1 or HMPREF1315_RS07545

112. Lysophospholipase L2 (2-acylglycerophosphoethanolamine, n-C12:0) (LPLIPAL2E120), EC 3.1.1.5
   2-Acyl-sn-glycero-3-phosphoethanolamine (n-C12:0) + H2O => laurate + sn-Glycero-3-phosphoethanolamine + H+  (cytosol)
   Genes: WP_011068564.1 or HMPREF1315_RS07545

113. Lysophospholipase L2 (2-acylglycerophosphoethanolamine, n-C14:0) (LPLIPAL2E140), EC 3.1.1.5
   2-Acyl-sn-glycero-3-phosphoethanolamine (n-C14:0) + H2O => sn-Glycero-3-phosphoethanolamine + H+ + tetradecanoate (n-C14:0)  (cytosol)
   Genes: WP_011068564.1 or HMPREF1315_RS07545

114. Lysophospholipase L2 (2-acylglycerophosphoethanolamine, n-C14:1) (LPLIPAL2E141), EC 3.1.1.5
   2-Acyl-sn-glycero-3-phosphoethanolamine (n-C14:1) + H2O => sn-Glycero-3-phosphoethanolamine + H+ + tetradecenoate (n-C14:1)  (cytosol)
   Genes: WP_011068564.1 or HMPREF1315_RS07545

115. Lysophospholipase L2 (2-acylglycerophosphoethanolamine, n-C16:0) (LPLIPAL2E160), EC 3.1.1.5
   2-Acyl-sn-glycero-3-phosphoethanolamine (n-C16:0) + H2O => sn-Glycero-3-phosphoethanolamine + H+ + Hexadecanoate (n-C16:0)  (cytosol)
   Genes: WP_011068564.1 or HMPREF1315_RS07545

116. Lysophospholipase L2 (2-acylglycerophosphoethanolamine, n-C16:1) (LPLIPAL2E161), EC 3.1.1.5
   2-Acyl-sn-glycero-3-phosphoethanolamine (n-C16:1) + H2O => sn-Glycero-3-phosphoethanolamine + H+ + Hexadecenoate (n-C16:1)  (cytosol)
   Genes: WP_011068564.1 or HMPREF1315_RS07545

117. Lysophospholipase L2 (2-acylglycerophosphoethanolamine, n-C18:0) (LPLIPAL2E180), EC 3.1.1.5
   2-Acyl-sn-glycero-3-phosphoethanolamine (n-C18:0) + H2O => sn-Glycero-3-phosphoethanolamine + H+ + octadecanoate (n-C18:0)  (cytosol)
   Genes: WP_011068564.1 or HMPREF1315_RS07545

118. Lysophospholipase L2 (2-acylglycerophosphoethanolamine, n-C18:1) (LPLIPAL2E181), EC 3.1.1.5
   2-Acyl-sn-glycero-3-phosphoethanolamine (n-C18:1) + H2O => sn-Glycero-3-phosphoethanolamine + H+ + octadecenoate (n-C18:1)  (cytosol)
   Genes: WP_011068564.1 or HMPREF1315_RS07545

119. Lysophospholipase L2 (2-acylglycerophosphoglycerol, n-C12:0) (LPLIPAL2G120), EC 3.1.1.5
   2-Acyl-sn-glycero-3-phosphoglycerol (n-C12:0) + H2O => laurate + Glycerophosphoglycerol + H+  (cytosol)
   Genes: WP_011068564.1 or HMPREF1315_RS07545

120. Lysophospholipase L2 (2-acylglycerophosphoglycerol, n-C14:0) (LPLIPAL2G140), EC 3.1.1.5
   2-Acyl-sn-glycero-3-phosphoglycerol (n-C14:0) + H2O => Glycerophosphoglycerol + H+ + tetradecanoate (n-C14:0)  (cytosol)
   Genes: WP_011068564.1 or HMPREF1315_RS07545

121. Lysophospholipase L2 (2-acylglycerophosphoglycerol, n-C14:1) (LPLIPAL2G141), EC 3.1.1.5
   2-Acyl-sn-glycero-3-phosphoglycerol (n-C14:1) + H2O => Glycerophosphoglycerol + H+ + tetradecenoate (n-C14:1)  (cytosol)
   Genes: WP_011068564.1 or HMPREF1315_RS07545

122. Lysophospholipase L2 (2-acylglycerophosphoglycerol, n-C16:0) (LPLIPAL2G160), EC 3.1.1.5
   2-Acyl-sn-glycero-3-phosphoglycerol (n-C16:0) + H2O => Glycerophosphoglycerol + H+ + Hexadecanoate (n-C16:0)  (cytosol)
   Genes: WP_011068564.1 or HMPREF1315_RS07545

123. Lysophospholipase L2 (2-acylglycerophosphoglycerol, n-C16:1) (LPLIPAL2G161), EC 3.1.1.5
   2-Acyl-sn-glycero-3-phosphoglycerol (n-C16:1) + H2O => Glycerophosphoglycerol + H+ + Hexadecenoate (n-C16:1)  (cytosol)
   Genes: WP_011068564.1 or HMPREF1315_RS07545

124. Lysophospholipase L2 (2-acylglycerophosphoglycerol, n-C18:0) (LPLIPAL2G180), EC 3.1.1.5
   2-Acyl-sn-glycero-3-phosphoglycerol (n-C18:0) + H2O => Glycerophosphoglycerol + H+ + octadecanoate (n-C18:0)  (cytosol)
   Genes: WP_011068564.1 or HMPREF1315_RS07545

125. Lysophospholipase L2 (2-acylglycerophosphoglycerol, n-C18:1) (LPLIPAL2G181), EC 3.1.1.5
   2-Acyl-sn-glycero-3-phosphoglycerol (n-C18:1) + H2O => Glycerophosphoglycerol + H+ + octadecenoate (n-C18:1)  (cytosol)
   Genes: WP_011068564.1 or HMPREF1315_RS07545

126. CTP:N-methylethanolamine-phosphate cytidylyltransferase (MEAPCT)
   N-methylethanolaminium phosphate(1-) + CTP + H+ <=> CDP-N-methylethanolamine + Diphosphate  (cytosol)
   Genes: WP_007058438.1 or HMPREF1315_RS01105 or WP_007054792.1

127. Phosphoethanolamine Cytidyltransferase (PETHCT), EC 2.7.7.14
   CTP + O-phosphonatoethanaminium(1-) + H+ => CDP-ethanolamine(1-) + Diphosphate  (cytosol)
   Genes: HMPREF1315_RS00900

128. Alkyl Acylglycerol Phosphoethanolamine Transferase (AGLPET)
   1-alkyl 2-acylglycerol + CDP-ethanolamine(1-) + H+ => 1-alkyl 2-acylglycerol 3-phosphoethanolamine + CMP + H2O  (cytosol)
   Genes: WP_007056651.1 or HMPREF1315_RS10440

Genes: HMPREF1315_RS00330, WP_007052656.1, HMPREF1315_RS08130, WP_007055655.1, WP_007056651.1, HMPREF1315_RS10440, WP_007057297.1, WP_007053064.1, WP_007057609.1, HMPREF1315_RS01895, HMPREF1315_RS04930, WP_007052607.1, WP_007057587.1, WP_007056733.1, WP_007053825.1, HMPREF1315_RS07725, HMPREF1315_RS00900, HMPREF1315_RS08125, WP_007057441.1, HMPREF1315_RS09925, WP_007053229.1, WP_007051484.1, HMPREF1315_RS02580, WP_007057794.1, HMPREF1315_RS04515, WP_011068564.1, HMPREF1315_RS07545, WP_007058438.1, HMPREF1315_RS01105, WP_007054792.1, HMPREF1315_RS03815, HMPREF1315_RS00380, WP_007057209.1